Pathway: Carbapenem biosynthesis - Klebsiella pneumoniae Kp52.145
KEGG pathway kpnk00332
Organism: Klebsiella pneumoniae Kp52.145 (Prokaryotes > Bacteria > Enterobacteria > Klebsiella)
Projected from a reference pathway through KEGG orthologs, so not all of it need apply to this organism.
Class: Metabolism > Biosynthesis of other secondary metabolites

[Reactions]
L-Glutamate => L-Glutamyl 5-phosphate. ATP + L-Glutamate <=> ADP + L-Glutamyl 5-phosphate (R00239, EC 2.7.2.11). Catalysed by glutamate 5-kinase: proB (BN49_1252).
L-Glutamyl 5-phosphate => L-Glutamate 5-semialdehyde. L-Glutamate 5-semialdehyde + Orthophosphate + NADP+ <=> L-Glutamyl 5-phosphate + NADPH + H+ (R03313, EC 1.2.1.41). Catalysed by glutamate-5-semialdehyde dehydrogenase: proA (BN49_1251).
